Path2Models BMID000000140540: genome-scale metabolic model of Alkalilimnicola ehrlichei (strain MLHE-1)
Generated automatically from KEGG and MetaCyc with the SuBliMinaL Toolbox for the Path2Models project (PMID 24180668). The file also holds 1824 placeholder transport steps without genes, one for each metabolite, which are not listed.

The model has 1835 reactions, 3583 metabolites and 1360 genes. Metabolites by compartment: intracellular 1775, extracellular 1775, biomass 33.
The model assigns no subsystems; reactions are grouped by the KEGG pathway of their KEGG reaction, so a group may be only a fragment of its pathway. Arrows are two-way because the pipeline did not curate directions.

Subsystems (reactions, genes):
- Reactions with no subsystem: 733, 467
- Purine metabolism: 78, 108
- Pyrimidine metabolism: 62, 65
- Arginine and proline metabolism: 53, 73
- Fatty acid biosynthesis: 44, 16
- Porphyrin and chlorophyll metabolism: 43, 60
- Glycolysis / Gluconeogenesis: 42, 66
- Pyruvate metabolism: 39, 61
- Cysteine and methionine metabolism: 35, 41
- Fatty acid degradation: 34, 22
- Amino sugar and nucleotide sugar metabolism: 33, 39
- Glycine, serine and threonine metabolism: 31, 51
- Methane metabolism: 29, 64
- Carbon fixation pathways in prokaryotes: 29, 73
- Glyoxylate and dicarboxylate metabolism: 29, 55
- Phenylalanine, tyrosine and tryptophan biosynthesis: 29, 41
- Folate biosynthesis: 28, 26
- Butanoate metabolism: 27, 36
- Alanine, aspartate and glutamate metabolism: 27, 46
- Citrate cycle (TCA cycle): 26, 45
- One carbon pool by folate: 26, 22
- Fatty acid elongation: 25, 12
- Aminoacyl-tRNA biosynthesis: 25, 51
- Nitrogen metabolism: 24, 40
- Valine, leucine and isoleucine biosynthesis: 24, 25
- Ubiquinone and other terpenoid-quinone biosynthesis: 22, 20
- Nicotinate and nicotinamide metabolism: 22, 30
- Carbon fixation in photosynthetic organisms: 21, 41
- Pantothenate and CoA biosynthesis: 20, 30
- Phenylalanine metabolism: 20, 27
- Lipopolysaccharide biosynthesis: 20, 32
- Valine, leucine and isoleucine degradation: 19, 24
- Terpenoid backbone biosynthesis: 18, 23
- Biotin metabolism: 18, 16
- Propanoate metabolism: 17, 27
- Glycerophospholipid metabolism: 17, 18
- Pentose phosphate pathway: 16, 25
- Starch and sucrose metabolism: 16, 24
- Lysine biosynthesis: 16, 26
- Glutathione metabolism: 15, 28
- Vitamin B6 metabolism: 15, 11
- Sulfur metabolism: 14, 28
- Peptidoglycan biosynthesis: 14, 21
- Fructose and mannose metabolism: 13, 15
- Tryptophan metabolism: 13, 14
- Lysine degradation: 12, 14
- Benzoate degradation: 12, 15
- Riboflavin metabolism: 12, 12
- Biosynthesis of unsaturated fatty acids: 11, 12
- Histidine metabolism: 11, 24
- Selenocompound metabolism: 11, 16
- Thiamine metabolism: 11, 12
- Tyrosine metabolism: 10, 13
- beta-Alanine metabolism: 9, 11
- Geraniol degradation: 9, 4
- alpha-Linolenic acid metabolism: 9, 6
- Dioxin degradation: 8, 10
- Streptomycin biosynthesis: 8, 13
- Atrazine degradation: 7, 10
- Cyanoamino acid metabolism: 7, 14
- Chloroalkane and chloroalkene degradation: 7, 3
- Galactose metabolism: 6, 7
- D-Glutamine and D-glutamate metabolism: 6, 20
- Steroid degradation: 6, 3
- Inositol phosphate metabolism: 5, 4
- Aminobenzoate degradation: 5, 6
- C5-Branched dibasic acid metabolism: 5, 10
- Xylene degradation: 5, 7
- Phenylpropanoid biosynthesis: 5, 3
- Glycerolipid metabolism: 5, 8
- Pentose and glucuronate interconversions: 4, 8
- Taurine and hypotaurine metabolism: 4, 13
- Polyketide sugar unit biosynthesis: 4, 9
- Lipoic acid metabolism: 4, 2
- Carotenoid biosynthesis: 4, 4
- Sesquiterpenoid and triterpenoid biosynthesis: 4, 3
- Styrene degradation: 4, 2
- Ascorbate and aldarate metabolism: 3, 4
- Glucosinolate biosynthesis: 3, 3
- D-Arginine and D-ornithine metabolism: 3, 1
- D-Alanine metabolism: 3, 6
- Limonene and pinene degradation: 3, 2
- Steroid biosynthesis: 3, 3
- Retinol metabolism: 3, 3
- Novobiocin biosynthesis: 2, 5
- Isoquinoline alkaloid biosynthesis: 2, 3
- Tropane, piperidine and pyridine alkaloid biosynthesis: 2, 3
- Butirosin and neomycin biosynthesis: 2, 2
- Naphthalene degradation: 2, 1
- Nitrotoluene degradation: 2, 7
- Caprolactam degradation: 2, 3
- Toluene degradation: 2, 2
- Synthesis and degradation of ketone bodies: 1, 2
- Flavonoid biosynthesis: 1, 2
- Stilbenoid, diarylheptanoid and gingerol biosynthesis: 1, 2
- Benzoxazinoid biosynthesis: 1, 4
- Biosynthesis of vancomycin group antibiotics: 1, 3
- Tetracycline biosynthesis: 1, 4
- Aflatoxin biosynthesis: 1, 4
- Arachidonic acid metabolism: 1, 8
- Zeatin biosynthesis: 1, 1
- Biosynthesis of ansamycins: 1, 2
- Ethylbenzene degradation: 1, 2
- Polycyclic aromatic hydrocarbon degradation: 1, 0
- Linoleic acid metabolism: 1, 1
- Insect hormone biosynthesis: 1, 0

Biomass reaction BIOMASS_REACTION: glycine + L-tyrosine zwitterion + L-aspartate(1-) + L-lysinium(1+) + L-threonine zwitterion + L-isoleucine zwitterion + L-leucine zwitterion + L-valine zwitterion + L-argininium(1+) + L-asparagine zwitterion + glutamate(1-) + L-glutamine zwitterion + L-proline + L-histidine zwitterion + L-alanine zwitterion + L-serine + L-cysteine zwitterion + L-methionine zwitterion + L-phenylalanine + L-tryptophan zwitterion + AMP + GMP(3-) + CMP + UMP(2-) + dAMP + dGMP(2-) + dCMP(2-) + dTMP + glycogen + ATP => ADP + phosphate + biomass